UDP-N-acetyl-D-glucosamine biosynthesis I in an organism or community that the file does not name
Subsystem of Rectum.out.p_ctg.gfa.seq.fa.len.circular.fa.047 (ParkinsonLab/ChickenGIT_modeling), a genome-scale metabolic model of an organism or community that the file does not name. It holds 3 reactions and 2 genes.

reaction | equation | compartment | EC | gene rule | PMID
L-glutamine:D-fructose-6-phosphate isomerase (deaminating) | L-Glutamine + D-fructose-6-phosphate ⇌ L-Glutamate + D-Glucosamine phosphate | cytosol | 2.6.1.16, 5.3.1.19 | Rectum_out_p_ctg_gfa_seq_fa_len_circular_164839_163073 | -
L-glutamine:D-fructose-6-phosphate isomerase (deaminating) | L-Glutamine + 6-O-phosphonato-beta-D-fructofuranose ⇌ L-Glutamate + D-Glucosamine phosphate | cytosol | 2.6.1.16, 5.3.1.19 | Rectum_out_p_ctg_gfa_seq_fa_len_circular_164839_163073 | -
D-Glucosamine 1-phosphate 1,6-phosphomutase | D-Glucosamine1-phosphate ⇌ D-Glucosamine phosphate | cytosol | 5.4.2.10 | Rectum_out_p_ctg_gfa_seq_fa_len_circular_1077277_1075922 | -